blankName (saracardoso/Metabolic_Models): Biotin metabolism
Organism: Homo sapiens
14 reactions and 4 genes.

reaction | equation | compartment | EC | gene rule | PMID
MAR07662 | biocytin + H2O → biotin + lysine | nucleus | 3.5.1.12 | BTD | -
MAR07663 | biocytin + H2O → biotin + lysine | extracellular | 3.5.1.12 | BTD | -
MAR07661 | biocytin + H2O → biotin + lysine | cytosol | 3.5.1.12 | BTD | -
MAR07668 | ATP + biotin + H+ → biotinyl-5-AMP + PPi | cytosol | 6.3.4.9, 6.3.4.10, 6.3.4.11, 6.3.4.15 | HLCS | -
MAR07670 | apoC-lys + biotinyl-5-AMP → AMP + apoC-lys_btn + H+ | cytosol | 6.3.4.9, 6.3.4.10, 6.3.4.11, 6.3.4.15 | HLCS | -
MAR07671 | apoC-lys_btn + H2O → MAM00185c + biocytin | cytosol | 3.4.-.- | - | -
MAR07669 | MAM00185c + lysine → apoC-lys + H+ + H2O | cytosol | - | - | -
MAR07672 | apoC-lys_btn + ATP + HCO3- → ADP + carboxybiotin-carboxyl-carrier + H+ + Pi | cytosol | 6.3.4.14 | ACACB or ACACA | -
MAR07673 | acetyl-CoA + carboxybiotin-carboxyl-carrier → apoC-lys_btn + malonyl-CoA | cytosol | 6.4.1.2 | ACACB or ACACA | -
Apocarboxylase Formation, Mitochondrial | lysine + MAM00185m → H+ + H2O + apoC-lys | mitochondria | - | - | -
Holocarboxylase Synthestase (Biotin Protein Ligase), Mitochondrial | apoC-lys + biotinyl-5-AMP → AMP + H+ + apoC-lys_btn | mitochondria | 3.5.1.12 | HLCS | -
Proteolysis of ApoC-Lys-Biotin, Mitochondrial | H2O + apoC-lys_btn → MAM00185m + biocytin | mitochondria | - | - | -
Biotinidase (Biotin), Mitochondrial | H2O + biocytin → lysine + biotin | mitochondria | 3.5.1.12 | BTD | 12459313, 15059618
Biotin-[Acetyl Coenzyme A-Carboxylase] Ligase, Mitochondrial | ATP + H+ + biotin → PPi + biotinyl-5-AMP | mitochondria | 6.3.4.15 | HLCS | 12459313, 7842009

Genes: BTD, HLCS, ACACB, ACACA